One subsystem of KBase model GCF_000014865.1, a genome-scale metabolic model of Magnetococcus marinus MC-1: 11 reactions and 10 genes.
The model file names no subsystems; reactions are grouped by the subsystem or pathway that their identifiers have in BiGG, VMH, KEGG or MetaCyc, so a group may be only a fragment of its pathway.

1. 5-Amino-2-oxopentanoate:2-oxoglutarate aminotransferase, EC 2.6.1.9
   2-Oxoglutarate + L-histidinol-phosphate <-> L-Glutamate + imidazole acetol-phosphate  (cytosol)
   Genes: MMC1_RS18445

2. 1-(5-phospho-D-ribosyl)-ATP:diphosphate phospho-alpha-D-ribosyl-transferase, EC 2.4.2.17
   ATP + PRPP -> PPi + H+ + Phosphoribosyl-ATP  (cytosol)
   Genes: MMC1_RS16360

3. Phosphoribosyl-ATP pyrophosphohydrolase, EC 3.6.1.31
   H2O + Phosphoribosyl-ATP -> PPi + 2 H+ + Phosphoribosyl-AMP  (cytosol)
   Genes: MMC1_RS16170

4. 1-(5-phospho-D-ribosyl)-AMP 1,6-hydrolase, EC 3.5.4.19
   H2O + Phosphoribosyl-AMP <-> phosphoribosylformiminoaicar-phosphate  (cytosol)
   Genes: MMC1_RS16170

5. N-(5'-Phospho-D-ribosylformimino)-5-amino-1- (5''-phospho-D-ribosyl)-4-imidazolecarboxamide ketol-isomerase, EC 5.3.1.16
   H+ + phosphoribosylformiminoaicar-phosphate <-> phosphoribulosylformimino-AICAR-phosphate  (cytosol)
   Genes: MMC1_RS16160

6. Imidazole-glycerol-3-phosphate synthase, EC 2.4.2.-, 4.1.3.-, 4.3.2.10
   L-Glutamine + phosphoribulosylformimino-AICAR-phosphate -> L-Glutamate + 2 H+ + D-erythro-imidazol-glycerol-phosphate + AICAR  (cytosol)
   Genes: MMC1_RS16165 and MMC1_RS15055

7. D-erythro-1-(Imidazol-4-yl)glycerol 3-phosphate hydro-lyase, EC 4.2.1.19
   D-erythro-imidazol-glycerol-phosphate -> H2O + imidazole acetol-phosphate  (cytosol)
   Genes: MMC1_RS15050

8. L-Histidinol-phosphate phosphohydrolase, EC 3.1.3.15
   H2O + L-histidinol-phosphate -> Phosphate + L-Histidinol  (cytosol)
   Genes: MMC1_RS07930

9. L-Histidinol:NAD+ oxidoreductase, EC 1.1.1.23
   NAD + L-Histidinol <-> NADH + H+ + L-Histidinal  (cytosol)
   Genes: MMC1_RS06225

10. L-Histidinal:NAD+ oxidoreductase, EC 1.1.1.23
   H2O + NAD + L-Histidinal -> NADH + 2 H+ + L-Histidine  (cytosol)
   Genes: MMC1_RS06225

11. Imidazole acetaldehyde:NAD+ oxidoreductase, EC 1.2.1.3
   H2O + NAD + Imidazole acetaldehyde -> NADH + 2 H+ + 4-Imidazoleacetate  (cytosol)
   Genes: MMC1_RS04230

Subsystem: Histidine metabolism